Calvin-Benson cycle in an organism or community that the file does not name
Subsystem of Model Exported from COBRA Toolbox (emilpaulitz/PCM), a genome-scale metabolic model of an organism or community that the file does not name. It holds 19 reactions and 68 genes.

reaction | equation | compartment | EC | gene rule | PMID
(S)-Malate:NADP+ oxidoreductase(oxaloacetate-decarboxylating) | Nicotinamide adenine dinucleotide phosphate + Malate => Nicotinamide adenine dinucleotide phosphate - reduced + CO2, carbon dioxide + Pyruvate | chloroplast | 1.1.1.40 | LOC110909141 or LOC110935576 or lcl_NC_035434.2_prot_XP_022009851.1_100 or lcl_NC_035441.2_prot_XP_035833917.1_5001 | -
ATP:pyruvate,phosphate phosphotransferase | Adenosine 5-triphosphate + Orthophosphate + Pyruvate => Diphosphate, Pyrophosphate + Adenosine 5-monophosphate + Phosphoenolpyruvate + H+, proton | chloroplast | 2.7.9.1 | lcl_NC_035435.2_prot_XP_035843461.1_3377 or lcl_NC_035435.2_prot_XP_035843462.1_3378 | -
(S)-malate:NADP+ oxidoreductase | Nicotinamide adenine dinucleotide phosphate + Malate <=> Nicotinamide adenine dinucleotide phosphate - reduced + Oxaloacetate + H+, proton | chloroplast | 1.1.1.82 | LOC110872415 or LOC110894838 | -
L-Aspartate:2-oxoglutarate aminotransferase | alpha-Ketoglutarate, 2-Oxoglutarate + Aspartate <=> Glutamate + Oxaloacetate | chloroplast | 2.6.1.1 | LOC110898604 or LOC110911986 or LOC110923256 or lcl_NC_035434.2_prot_XP_022023098.1_2455 or lcl_NC_035445.2_prot_XP_022001100.1_2074 or lcl_NC_035445.2_prot_XP_022001101.1_2075 | -
L-alanine:2-oxoglutarate aminotransferase | alpha-Ketoglutarate, 2-Oxoglutarate + L-Alanine <=> Pyruvate + Glutamate | chloroplast | 2.6.1.2 | lcl_NC_035440.2_prot_XP_021976038.1_118 or lcl_NC_035440.2_prot_XP_021976040.1_119 or lcl_NC_035444.2_prot_XP_021997041.1_721 | -
D-glyceraldehyde-3-phosphate:NAD+ oxidoreductase (phosphorylating) | Nicotinamide adenine dinucleotide + Orthophosphate + Glyceraldehyde 3-phosphate <=> Nicotinamide adenine dinucleotide - reduced + H+, proton + 3-Phospho-D-glyceroyl phosphate | chloroplast | 1.2.1.12, 1.2.1.59 | LOC110890166 or LOC110890167 or lcl_NC_035443.2_prot_XP_021993427.1_1504 or lcl_NC_035443.2_prot_XP_021993428.1_1502 | -
D-glyceraldehyde-3-phosphate:NADP+ oxidoreductase (phosphorylating) | Nicotinamide adenine dinucleotide phosphate - reduced + H+, proton + 3-Phospho-D-glyceroyl phosphate => Nicotinamide adenine dinucleotide phosphate + Orthophosphate + Glyceraldehyde 3-phosphate | chloroplast | 1.2.1.13, 1.2.1.59 | (lcl_NC_035449.2_prot_XP_022020677.1_3108 and (lcl_NC_035437.2_prot_XP_022038126.1_1834 or lcl_NC_035447.2_prot_XP_022013135.1_4079)) or ((lcl_NC_035437.2_prot_XP_022038126.1_1834 or lcl_NC_035447.2_prot_XP_022013135.1_4079) and lcl_NC_035449.2_prot_XP_022020677.1_3108) | -
D-glyceraldehyde-3-phosphate aldose-ketose-isomerase | Glyceraldehyde 3-phosphate <=> Dihydroxyacetone phosphate | chloroplast | 5.3.1.1 | LOC110897469 or LOC110923331 or lcl_NC_035449.2_prot_XP_022023148.1_2431 | -
D-fructose-1,6-bisphosphate D-glyceraldehyde-3-phosphate-lyase (glycerone-phosphate-forming) | Fructose 1,6-bisphosphate <=> 4 H+, proton + Dihydroxyacetone phosphate + Glyceraldehyde 3-phosphate | chloroplast | 4.1.2.13 | LOC110899468 or LOC110909022 or LOC110915139 or LOC110915413 or LOC110925553 or lcl_NC_035439.2_prot_XP_022002053.1_1527 or lcl_NC_035439.2_prot_XP_035831602.1_1528 or lcl_NC_035446.2_prot_XP_022009721.1_1928 or lcl_NC_035448.2_prot_XP_022015474.1_4802 or lcl_NC_035448.2_prot_XP_022015802.1_4944 or lcl_NC_035449.2_prot_XP_022025174.1_4341 | -
D-Fructose 6-phosphate:D-glyceraldehyde-3-phosphate glycolaldehyde transferase | D-Fructose 6-phosphate + Glyceraldehyde 3-phosphate <=> 2 H+, proton + Xylulose 5-phosphate + Erythrose 4-phosphate | chloroplast | 2.2.1.1 | LOC110872818 or LOC110915638 or lcl_NC_035438.2_prot_XP_022016059.1_711 or lcl_NC_035440.2_prot_XP_021977389.2_1784 | -
D-xylulose-5-phosphate:thiamin diphosphate glycolaldehydetransferase; | ThPP, Thiamine pyrophosphate + 2 H+, proton + Xylulose 5-phosphate <=> Glyceraldehyde 3-phosphate + alpha,beta-Dihydroxyethyl-TPP | chloroplast | 2.2.1.1 | LOC110872818 or LOC110915638 or lcl_NC_035438.2_prot_XP_022016059.1_711 or lcl_NC_035440.2_prot_XP_021977389.2_1784 | -
D-sedoheptulose-7-phosphate:thiamin diphosphate glycolaldehydetransferase | ThPP, Thiamine pyrophosphate + 2 H+, proton + Sedoheptulose 7-phosphate <=> D-Ribose 5-phosphate + alpha,beta-Dihydroxyethyl-TPP | chloroplast | 2.2.1.1 | LOC110872818 or LOC110915638 or lcl_NC_035438.2_prot_XP_022016059.1_711 or lcl_NC_035440.2_prot_XP_021977389.2_1784 | -
D-ribose-5-phosphate aldose-ketose-isomerase | D-Ribose 5-phosphate <=> Ribulose 5-phosphate | chloroplast | 5.3.1.6 | LOC110872908 | -
Ru5P kinase | Adenosine 5-triphosphate + Ribulose 5-phosphate => Adenosine 5-diphosphate + H+, proton + Ribulose 1,5-bisphosphate | chloroplast | 2.7.1.19 | LOC110898706 or LOC110923143 or LOC110930115 or lcl_NC_035435.2_prot_XP_022029032.1_3578 or lcl_NC_035440.2_prot_XP_022023013.1_2416 or lcl_NC_035445.2_prot_XP_022001221.1_3131 | -
ATP:3-phospho-D-glycerate 1-phosphotransferase | Adenosine 5-triphosphate + 3-Phosphoglycerate <=> Adenosine 5-diphosphate + 3-Phospho-D-glyceroyl phosphate | chloroplast | 2.7.2.3 | LOC110899036 or lcl_NC_035437.2_prot_XP_022039613.1_3803 or lcl_NC_035443.2_prot_XP_021993422.1_1497 or lcl_NC_035445.2_prot_XP_022001591.1_2734 | -
RuBisCO | H2O, water + CO2, carbon dioxide + Ribulose 1,5-bisphosphate => 2 H+, proton + 2 3-Phosphoglycerate + rubisco carboxylation/oxygenation constraint | chloroplast | 4.1.1.39 | ((lcl_NC_035434.2_prot_XP_035835866.1_1343 or lcl_NC_035443.2_prot_XP_035835821.1_2376 or rbcL_GeneID:4055709_ribulose) and At1g67090) or ((lcl_NC_035434.2_prot_XP_035835866.1_1343 or lcl_NC_035443.2_prot_XP_035835821.1_2376 or rbcL_GeneID:4055709_ribulose) and At5g38410) or ((lcl_NC_035434.2_prot_XP_035835866.1_1343 or lcl_NC_035443.2_prot_XP_035835821.1_2376 or rbcL_GeneID:4055709_ribulose) and At5g38420) or ((lcl_NC_035434.2_prot_XP_035835866.1_1343 or lcl_NC_035443.2_prot_XP_035835821.1_2376 or rbcL_GeneID:4055709_ribulose) and At5g38430) | -
sedoheptulose 1,7-bisphosphate D-glyceraldehyde-3-phosphate-lyase | Sedoheptulose 1,7-bisphosphate <=> Dihydroxyacetone phosphate + Erythrose 4-phosphate | chloroplast | 4.1.2.13 | LOC110899468 or LOC110909022 or LOC110915139 or LOC110915413 or LOC110925553 or lcl_NC_035439.2_prot_XP_022002053.1_1527 or lcl_NC_035439.2_prot_XP_035831602.1_1528 or lcl_NC_035446.2_prot_XP_022009721.1_1928 or lcl_NC_035448.2_prot_XP_022015474.1_4802 or lcl_NC_035448.2_prot_XP_022015802.1_4944 or lcl_NC_035449.2_prot_XP_022025174.1_4341 | -
D-Fructose-1,6-bisphosphate 1-phosphohydrolase | H2O, water + Fructose 1,6-bisphosphate => Orthophosphate + 2 H+, proton + D-Fructose 6-phosphate | chloroplast | 3.1.3.11 | LOC110865321 or LOC110937926 or LOC110943969 or lcl_NC_035436.2_prot_XP_022036086.1_4514 or lcl_NC_035438.2_prot_XP_021970256.1_1823 | -
Sedoheptulose 1,7-bisphosphate 1-phosphohydrolase | H2O, water + Sedoheptulose 1,7-bisphosphate => Orthophosphate + Sedoheptulose 7-phosphate | chloroplast | 3.1.3.11, 3.1.3.37 | LOC110865321 or LOC110868957 or LOC110904916 or LOC110937926 or LOC110943969 or lcl_NC_035439.2_prot_XP_035831271.1_3175 | -

Genes: lcl_NC_035435.2_prot_XP_035843461.1_3377, lcl_NC_035435.2_prot_XP_035843462.1_3378, LOC110909141, LOC110935576, lcl_NC_035434.2_prot_XP_022009851.1_100, lcl_NC_035441.2_prot_XP_035833917.1_5001, lcl_NC_035440.2_prot_XP_021976038.1_118, lcl_NC_035440.2_prot_XP_021976040.1_119, lcl_NC_035444.2_prot_XP_021997041.1_721, LOC110872415, LOC110894838, LOC110898604, LOC110911986, LOC110923256, lcl_NC_035434.2_prot_XP_022023098.1_2455, lcl_NC_035445.2_prot_XP_022001100.1_2074, lcl_NC_035445.2_prot_XP_022001101.1_2075, LOC110865321, LOC110937926, LOC110943969, lcl_NC_035436.2_prot_XP_022036086.1_4514, lcl_NC_035438.2_prot_XP_021970256.1_1823, LOC110897469, LOC110923331, lcl_NC_035449.2_prot_XP_022023148.1_2431, LOC110872908, LOC110890166, LOC110890167, lcl_NC_035443.2_prot_XP_021993427.1_1504, lcl_NC_035443.2_prot_XP_021993428.1_1502, lcl_NC_035449.2_prot_XP_022020677.1_3108, lcl_NC_035437.2_prot_XP_022038126.1_1834, lcl_NC_035447.2_prot_XP_022013135.1_4079, LOC110872818, LOC110915638, lcl_NC_035438.2_prot_XP_022016059.1_711, lcl_NC_035440.2_prot_XP_021977389.2_1784, LOC110899468, LOC110909022, LOC110915139, LOC110915413, LOC110925553, lcl_NC_035439.2_prot_XP_022002053.1_1527, lcl_NC_035439.2_prot_XP_035831602.1_1528, lcl_NC_035446.2_prot_XP_022009721.1_1928, lcl_NC_035448.2_prot_XP_022015474.1_4802, lcl_NC_035448.2_prot_XP_022015802.1_4944, lcl_NC_035449.2_prot_XP_022025174.1_4341, LOC110899036, lcl_NC_035437.2_prot_XP_022039613.1_3803, lcl_NC_035443.2_prot_XP_021993422.1_1497, lcl_NC_035445.2_prot_XP_022001591.1_2734, LOC110868957, LOC110904916, lcl_NC_035439.2_prot_XP_035831271.1_3175, lcl_NC_035434.2_prot_XP_035835866.1_1343, lcl_NC_035443.2_prot_XP_035835821.1_2376, rbcL_GeneID:4055709_ribulose, At1g67090, At5g38410, At5g38420, At5g38430, LOC110898706, LOC110923143, LOC110930115, lcl_NC_035435.2_prot_XP_022029032.1_3578, lcl_NC_035440.2_prot_XP_022023013.1_2416, lcl_NC_035445.2_prot_XP_022001221.1_3131